Path2Models BMID000000140557: Pyrimidine metabolism
Organism: Shewanella violacea (strain JCM 10179 / CIP 106290 / LMG 19151 / DSS12)
76 reactions and 77 genes.
The model assigns no subsystems; reactions are grouped by the KEGG pathway of their KEGG reaction, so a group may be only a fragment of its pathway. Arrows are two-way because the pipeline did not curate directions.

reaction | equation | compartment | EC | gene rule | PMID
MNXR56029_i: ATP:UMP phosphotransferase | UDP + ADP <-> ATP + UMP(2-) | intracellular | 2.7.4.14, 2.7.4.22, 2.7.4.25, 2.7.4.4 | SVI_1234 or SVI_2073 or MetaCyc_GCRO_1265_MONOMER or MetaCyc_GCRO_2143_MONOMER | -
MNXR56037_i: UMP:diphosphate phospho-alpha-D-ribosyltransferase | uracil + 5-phosphoribosyl diphosphate <-> diphosphate(3-) + UMP(2-) | intracellular | 2.4.2.9 | SVI_1780 or MetaCyc_GCRO_1836_MONOMER | -
MNXR55810_i: Orotidine-5'-phosphate:diphosphate phospho-alpha-D-ribosyl-transferase | orotate + 5-phosphoribosyl diphosphate <-> diphosphate(3-) + orotidine 5'-phosphate(3-) | intracellular | 2.4.2.10 | SVI_4065 or MetaCyc_GCRO_4218_MONOMER | -
MNXR3967_i: orotidine-5'-phosphate carboxy-lyase (UMP-forming) | H(+) + orotidine 5'-phosphate(3-) <-> CO(2) + UMP(2-) | intracellular | 4.1.1.23 | SVI_2078 or MetaCyc_GCRO_2148_MONOMER | -
MNXR5306_i: ATP:uridine 5'-phosphotransferase | H(+) + ADP + UMP(2-) <-> uridine + ATP | intracellular | 2.7.1.48 | SVI_2576 or MetaCyc_GCRO_2678_MONOMER | -
MNXR59210_i: UTP:uridine 5'-phosphotransferase | 2 H(+) + UDP + UMP(2-) <-> UTP (3-) + uridine | intracellular | 2.7.1.48 | SVI_2576 | -
MNXR56043_i: GTP:uridine 5'-phosphotransferase | H(+) + uridine + GTP <-> H(+) + GDP(2-) + UMP(2-) | intracellular | 2.7.1.48 | SVI_2576 or MetaCyc_GCRO_2678_MONOMER | -
MNXR55181_i: GTP:cytidine 5'-phosphotransferase | H(+) + cytidine + GTP <-> H(+) + GDP(2-) + CMP | intracellular | 2.7.1.-, 2.7.1.48 | SVI_2576 | -
MNXR56044_i: ITP:uridine 5'-phosphotransferase | 2 H(+) + UMP(2-) + IDP <-> uridine + ITP(3-) | intracellular | 2.7.1.48 | SVI_2576 | -
MNXR59209_i: ITP:cytidine 5'-phosphotransferase | 2 H(+) + CMP + IDP <-> cytidine + ITP(3-) | intracellular | 2.7.1.48 | SVI_2576 | -
MNXR1376_i: ATP:cytidine 5'-phosphotransferase | H(+) + CMP + ADP <-> ATP + cytidine | intracellular | 2.7.1.-, 2.7.1.48, 2.7.1.76 | SVI_2576 | -
MNXR59163_i: UTP:cytidine 5'-phosphotransferase | 2 H(+) + UDP + CMP <-> UTP (3-) + cytidine | intracellular | 2.7.1.48 | SVI_2576 | -
MNXR59265_i: dATP:cytidine 5'-phosphotransferase | H(+) + CMP + dADP <-> dATP + cytidine | intracellular | 2.7.1.48 | SVI_2576 | -
MNXR59318_i: dGTP:cytidine 5'-phosphotransferase | 2 H(+) + CMP + dGDP <-> cytidine + dGTP(3-) | intracellular | 2.7.1.48 | SVI_2576 | -
MNXR59319_i: dTTP:cytidine 5'-phosphotransferase | 2 H(+) + dTDP + CMP <-> cytidine + dTTP(3-) | intracellular | 2.7.1.48 | SVI_2576 | -
MNXR59359_i: dCTP:cytidine 5'-phosphotransferase | 2 H(+) + CMP + dCDP <-> cytidine + dCTP(3-) | intracellular | 2.7.1.48 | SVI_2576 | -
MNXR59360_i: dUTP:cytidine 5'-phosphotransferase | 2 H(+) + CMP + dUDP <-> cytidine + dUTP(3-) | intracellular | 2.7.1.48 | SVI_2576 | -
MNXR3877_i: Cytidine-5'-monophosphate phosphohydrolase | H2O + CMP <-> cytidine + phosphate | intracellular | 3.1.3.1, 3.1.3.2, 3.1.3.5 | SVI_0022 or SVI_1370 or SVI_2028 or SVI_2596 or SVI_2598 or SVI_3170 | -
MNXR1374_i: Cytidine aminohydrolase | H(+) + H2O + cytidine <-> NH4(+) + uridine | intracellular | 3.5.4.5 | SVI_2538 or MetaCyc_GCRO_1416_MONOMER or MetaCyc_GCRO_2640_MONOMER | -
MNXR1317_i: UTP:ammonia ligase (ADP-forming) | 2 H(+) + CTP(3-) + ADP + phosphate <-> UTP (3-) + NH4(+) + ATP | intracellular | 6.3.4.2 | SVI_3176 | -
MNXR1461_i: dCMP aminohydrolase | H(+) + H2O + dCMP(2-) <-> NH4(+) + dUMP | intracellular | 3.5.4.12, 3.5.4.14 | SVI_3528 or MetaCyc_GCRO_1416_MONOMER or MetaCyc_GCRO_3665_MONOMER | -
MNXR1816_i: dUTP nucleotidohydrolase | H2O + dUTP(3-) <-> H(+) + diphosphate(3-) + dUMP | intracellular | 3.6.1.19, 3.6.1.23 | SVI_4061 or SVI_1038 or MetaCyc_GCRO_4214_MONOMER | -
MNXR56041_i: ATP:dUMP phosphotransferase | dUDP + ADP <-> dUMP + ATP | intracellular | 2.7.4.14, 2.7.4.22, 2.7.4.25, 2.7.4.4, 2.7.4.9, 2.7.4.- | SVI_2572 | -
MNXR1812_i: ATP:deoxyuridine 5'-phosphotransferase | H(+) + dUMP + ADP <-> ATP + 2'-deoxyuridine | intracellular | 2.7.1.21, 2.7.1.76 | SVI_1271 or MetaCyc_GCRO_1302_MONOMER | -
MNXR1478_i: Deoxycytidine aminohydrolase | H(+) + H2O + 2'-deoxycytidine <-> NH4(+) + 2'-deoxyuridine | intracellular | 3.5.4.14, 3.5.4.5 | SVI_2538 or MetaCyc_GCRO_2640_MONOMER | -
MNXR1813_i: deoxyuridine:orthophosphate 2-deoxy-D-ribosyltransferase | 2'-deoxyuridine + phosphate <-> uracil + 2-deoxy-alpha-D-ribose 1-phosphate(2-) | intracellular | 2.4.2.1, 2.4.2.2, 2.4.2.23, 2.4.2.4 | SVI_3275 or SVI_3277 or MetaCyc_GCRO_3398_MONOMER | -
MNXR5093_i: thymidine:phosphate deoxy-alpha-D-ribosyltransferase | thymidine + phosphate <-> thymine + 2-deoxy-alpha-D-ribose 1-phosphate(2-) | intracellular | 2.4.2.2, 2.4.2.4 | SVI_3277 or MetaCyc_GCRO_3398_MONOMER | -
MNXR4548_i: Uridine:phosphate alpha-D-ribosyltransferase | uridine + phosphate <-> uracil + alpha-D-ribose 1-phosphate(2-) | intracellular | 2.4.2.2, 2.4.2.3 | SVI_3884 or MetaCyc_GCRO_4026_MONOMER | -
MNXR1306_i: Cytosine aminohydrolase | H(+) + H2O + cytosine <-> NH4(+) + uracil | intracellular | 3.5.4.1 | - | -
MNXR1475_i: dCTP aminohydrolase | H(+) + H2O + dCTP(3-) <-> NH4(+) + dUTP(3-) | intracellular | 3.5.4.13, 3.5.4.14 | MetaCyc_GCRO_4214_MONOMER | -
MNXR59355_i: dUTP:uridine 5'-phosphotransferase | 2 H(+) + dUDP + UMP(2-) <-> uridine + dUTP(3-) | intracellular | 2.7.1.48 | SVI_2576 | -
MNXR4651_i: 2'-Deoxyuridine 5'-triphosphate:oxydized-thioredoxin 2'-oxidoreductase | thioredoxin disulfide + H2O + dUTP(3-) <-> UTP (3-) + thioredoxin | intracellular | 1.17.4.2 | SVI_2930 | -
MNXR55892_i: 2'-Deoxyuridine 5'-diphosphate:oxidized-thioredoxin 2'-oxidoreductase | thioredoxin + UDP <-> thioredoxin disulfide + H2O + dUDP | intracellular | 1.17.4.1 | SVI_2063 or SVI_2064 or MetaCyc_GCRO_2133_MONOMER or MetaCyc_GCRO_2134_MONOMER | -
MNXR55763_i: ATP:dUDP phosphotransferase | H(+) + ATP + dUDP <-> dUTP(3-) + ADP | intracellular | 2.7.4.6 | SVI_1598 or MetaCyc_GCRO_1648_MONOMER | -
MNXR5117_i: NADPH:oxidized-thioredoxin oxidoreductase | H(+) + thioredoxin disulfide + NADPH <-> thioredoxin + NADP(+) | intracellular | 1.6.4.5, 1.8.1.9 | SVI_2299 or MetaCyc_GCRO_2373_MONOMER | -
MNXR4649_i: 2'-Deoxyuridine 5'-triphosphate:oxydized-thioredoxin 2'-oxidoreductase | thioredoxin + CTP(3-) <-> thioredoxin disulfide + H2O + dCTP(3-) | intracellular | 1.17.4.2 | SVI_2930 | -
MNXR59354_i: dCTP:uridine 5'-phosphotransferase | 2 H(+) + dCDP + UMP(2-) <-> uridine + dCTP(3-) | intracellular | 2.7.1.48 | SVI_2576 | -
MNXR55764_i: ATP:dCDP phosphotransferase | H(+) + ATP + dCDP <-> dCTP(3-) + ADP | intracellular | 2.7.4.6 | SVI_1598 or MetaCyc_GCRO_1648_MONOMER | -
MNXR14584_i: Deoxycytidine triphosphate:DNA deoxynucleotidyltransferase (DNA-directed) | diphosphate(3-) + DNA <-> dCTP(3-) + DNA | intracellular | 2.7.7.7 | SVI_0032 or SVI_0088 or SVI_0830 or SVI_1248 or SVI_1694 or SVI_1942 or SVI_2384 or SVI_2571 or SVI_2783 or SVI_3402 | -
MNXR14585_i: deoxythymidine triphosphate:DNA deoxynucleotidyltransferase (DNA-directed) | diphosphate(3-) + DNA <-> dTTP(3-) + DNA | intracellular | 2.7.7.7 | SVI_0032 or SVI_0088 or SVI_0830 or SVI_1248 or SVI_1694 or SVI_1942 or SVI_2384 or SVI_2571 or SVI_2783 or SVI_3402 | -
MNXR59320_i: dTTP:uridine 5'-phosphotransferase | 2 H(+) + dTDP + UMP(2-) <-> uridine + dTTP(3-) | intracellular | 2.7.1.48 | SVI_2576 | -
MNXR55761_i: ATP:dTDP phosphotransferase | H(+) + dTDP + ATP <-> dTTP(3-) + ADP | intracellular | 2.7.4.6 | SVI_1598 or MetaCyc_GCRO_1648_MONOMER | -
MNXR59266_i: dATP:uridine 5'-phosphotransferase | H(+) + dADP + UMP(2-) <-> dATP + uridine | intracellular | 2.7.1.48 | SVI_2576 | -
MNXR59295_i: dGTP:uridine 5'-phosphotransferase | 2 H(+) + dGDP + UMP(2-) <-> uridine + dGTP(3-) | intracellular | 2.7.1.48 | SVI_2576 | -
MNXR3875_i: Uridine 5'-monophosphate phosphohydrolase | H2O + UMP(2-) <-> uridine + phosphate | intracellular | 3.1.3.1, 3.1.3.2, 3.1.3.25, 3.1.3.31, 3.1.3.5, 3.1.4.16 | SVI_0022 or SVI_1370 or SVI_2028 or SVI_2596 or SVI_2598 or SVI_3170 | -
MNXR55890_i: 2'-Deoxycytidine diphosphate:oxidized-thioredoxin 2'-oxidoreductase | thioredoxin + CDP <-> thioredoxin disulfide + H2O + dCDP | intracellular | 1.17.4.1 | SVI_2063 or SVI_2064 or MetaCyc_GCRO_2133_MONOMER or MetaCyc_GCRO_2134_MONOMER | -
MNXR55188_i: ATP:dCMP phosphotransferase | dCDP + ADP <-> dCMP(2-) + ATP | intracellular | 2.7.4.14, 2.7.4.25, 2.7.4.- | SVI_2073 or MetaCyc_GCRO_2143_MONOMER | -
MNXR3876_i: 2'-Deoxycytidine 5'-monophosphate phosphohydrolase | H2O + dCMP(2-) <-> 2'-deoxycytidine + phosphate | intracellular | 3.1.3.-, 3.1.3.5 | SVI_0022 or SVI_1370 or SVI_2028 or SVI_2596 or SVI_2598 or SVI_3170 | -
MNXR55753_i: dCDP nucleotidohydrolase | H2O + dCDP <-> H(+) + dCMP(2-) + phosphate | intracellular | 3.6.1.12, 3.6.1.15, 3.6.1.19, 3.6.1.6, 3.6.1.9 | SVI_2073 | -
MNXR59158_i: UTP:RNA uridylyltransferase | diphosphate(3-) + A 3'-phosphopolynucleotide <-> UTP (3-) + A 3'-phosphopolynucleotide | intracellular | 2.7.7.48, 2.7.7.52, 2.7.7.6 | SVI_4077 or SVI_4137 or SVI_4168 or SVI_4169 | -
MNXR59153_i: polyribonucleotide:phosphate uridylyltransferase | UDP + A 3'-phosphopolynucleotide <-> A 3'-phosphopolynucleotide + phosphate | intracellular | 2.7.7.8 | SVI_3284 | -
MNXR59157_i: CTP:RNA cytidylyltransferase (DNA-directed) | A 3'-phosphopolynucleotide + CTP(3-) <-> diphosphate(3-) + A 3'-phosphopolynucleotide | intracellular | 2.7.7.48, 2.7.7.6 | SVI_4077 or SVI_4137 or SVI_4168 or SVI_4169 | -
MNXR59155_i: polyribonucleotide:phosphate cytidylyltransferase | CDP + A 3'-phosphopolynucleotide <-> A 3'-phosphopolynucleotide + phosphate | intracellular | 2.7.7.8 | SVI_3284 | -
MNXR3903_i: Uridine triphosphate pyrophosphohydrolase | H(+) + diphosphate(3-) + UMP(2-) <-> UTP (3-) + H2O | intracellular | 3.1.3.31, 3.1.4.1, 3.6.1.19, 3.6.1.23, 3.6.1.8, 3.6.1.9 | SVI_3177 or SVI_1038 | -
MNXR55759_i: ATP:UDP phosphotransferase | H(+) + UDP + ATP <-> UTP (3-) + ADP | intracellular | 2.7.4.6 | SVI_1598 or MetaCyc_GCRO_1648_MONOMER | -
MNXR32700_i: UTP:L-glutamine amido-ligase (ADP-forming) | 2 H(+) + CTP(3-) + ADP + L-glutamate + phosphate <-> UTP (3-) + H2O + ATP + L-glutamine zwitterion | intracellular | 6.3.4.2 | SVI_3176 or MetaCyc_GCRO_3297_MONOMER | -
MNXR33037_i: hydrogen-carbonate:L-glutamine amido-ligase (ADP-forming, carbamate-phosphorylating) | H2O + 2 ATP + L-glutamine zwitterion + bicarbonate <-> 2 H(+) + carbamoyl phosphate(2-) + 2 ADP + L-glutamate + phosphate | intracellular | 6.3.5.5 | SVI_3305 or SVI_3306 or MetaCyc_GCRO_3428_MONOMER or MetaCyc_GCRO_3429_MONOMER | -
MNXR856_i: carbamoyl-phosphate:L-aspartate carbamoyltransferase | H(+) + N-carbamoyl-L-aspartate(2-) + phosphate <-> carbamoyl phosphate(2-) + L-aspartate(1-) | intracellular | 2.1.3.2 | SVI_0896 or MetaCyc_GCRO_923_MONOMER | -
MNXR55756_i: UTP phosphohydrolase | H(+) + H(+) + UDP + phosphate <-> UTP (3-) + H2O | intracellular | 3.1.3.31, 3.1.3.8, 3.6.1.15, 3.6.1.28, 3.6.1.3, 3.6.1.39, 3.6.1.5, 3.6.1.6, 3.6.1.9, 3.6.3.44, 3.6.4.1, 3.6.4.12, 3.6.4.13, 3.6.4.2, 3.6.4.8, 3.6.4.9 | - | -
MNXR3899_i: CTP diphosphohydrolase (diphosphate-forming) | H2O + CTP(3-) <-> H(+) + diphosphate(3-) + CMP | intracellular | 3.6.1.-, 3.6.1.19, 3.6.1.8 | SVI_3177 | -
MNXR5095_i: 5,10-Methylenetetrahydrofolate:dUMP C-methyltransferase | (6R)-5,10-methylenetetrahydrofolate + dUMP <-> dTMP + dihydrofolate(2-) | intracellular | 2.1.1.45 | SVI_0925 or MetaCyc_GCRO_952_MONOMER | -
MNXR55303_i: ATP:dTMP phosphotransferase | dTDP + ADP <-> dTMP + ATP | intracellular | 2.7.4.12, 2.7.4.9 | SVI_2572 or MetaCyc_GCRO_2674_MONOMER | -
MNXR3878_i: Thymidylate 5'-phosphohydrolase | H2O + dTMP <-> thymidine + phosphate | intracellular | 3.1.3.35, 3.1.3.5 | SVI_0022 or SVI_1370 or SVI_2028 or SVI_2596 or SVI_2598 or SVI_3170 | -
MNXR5091_i: ATP:thymidine 5'-phosphotransferase | H(+) + dTMP + ADP <-> ATP + thymidine | intracellular | 2.7.1.21 | SVI_1271 or MetaCyc_GCRO_1302_MONOMER | -
MNXR39729_i: UDP-glucose glucophosphohydrolase | H2O + UDP-D-glucose(2-) <-> 2 H(+) + UMP(2-) + alpha-D-glucose 1-phosphate(2-) | intracellular | 3.6.1.45, 3.6.1.8, 3.6.1.9 | SVI_3177 | -
MNXR55754_i: UDP phosphohydrolase | UDP + H2O <-> H(+) + UMP(2-) + phosphate | intracellular | 3.1.3.31, 3.6.1.15, 3.6.1.22, 3.6.1.42, 3.6.1.5, 3.6.1.6, 3.6.1.9, 3.6.4.9 | - | -
MNXR9364_i: (S)-dihydroorotate:fumarate oxidoreductase | orotate + succinate(2-) <-> (S)-dihydroorotate + fumarate(2-) | intracellular | 1.3.98.1 | SVI_1858 or SVI_3253 or MetaCyc_GCRO_1923_MONOMER or MetaCyc_GCRO_3374_MONOMER | -
MNXR1576_i: (S)-dihydroorotate amidohydrolase | H2O + (S)-dihydroorotate <-> H(+) + N-carbamoyl-L-aspartate(2-) | intracellular | 3.5.2.3 | SVI_3486 or MetaCyc_GCRO_3623_MONOMER | -
MNXR59294_i: (S)-dihydroorotate:quinone oxidoreductase | orotate + a quinol <-> a quinone + (S)-dihydroorotate | intracellular | 1.3.5.2 | SVI_1858 or SVI_3253 | -
MNXR5700_i: (S)-dihydroorotate:NAD+ oxidoreductase | H(+) + NADH(2-) + orotate <-> (S)-dihydroorotate + NAD(+) | intracellular | 1.3.1.14, 1.3.3.2, 1.3.99.11 | SVI_1858 or SVI_3253 or MetaCyc_GCRO_1923_MONOMER or MetaCyc_GCRO_3374_MONOMER | -
MNXR34_i: 2',3'-Cyclic UMP 3'-nucleotidohydrolase | H2O + 2',3'-cyclic UMP <-> H(+) + 3'-UMP | intracellular | 3.1.4.16 | SVI_2623 | -
MNXR35_i: 2',3'-Cyclic CMP 3'-nucleotidohydrolase | H2O + 2',3'-cyclic CMP <-> H(+) + 3'-CMP | intracellular | 3.1.4.16 | SVI_2623 | -
MNXR55760_i: ATP:CDP phosphotransferase | H(+) + CDP + ATP <-> CTP(3-) + ADP | intracellular | 2.7.4.3, 2.7.4.6 | SVI_1598 or MetaCyc_GCRO_1648_MONOMER | -
MNXR55788_i: CTP phosphohydrolase | H2O + CTP(3-) <-> H(+) + CDP + phosphate | intracellular | 3.1.3.2, 3.1.3.8, 3.1.4.16, 3.1.4.37, 3.6.1.15, 3.6.1.28, 3.6.1.3, 3.6.1.5, 3.6.1.6, 3.6.1.9, 3.6.3.44, 3.6.4.1, 3.6.4.12, 3.6.4.13, 3.6.4.2, 3.6.4.8, 3.6.4.9 | - | -
MNXR55182_i: ATP:CMP phosphotransferase | CDP + ADP <-> ATP + CMP | intracellular | 2.7.4.14, 2.7.4.25, 2.7.4.3 | SVI_2073 or MetaCyc_GCRO_2143_MONOMER | -
MNXR59079_i: CDP phosphohydrolase | H2O + CDP <-> H(+) + CMP + phosphate | intracellular | 3.1.3.2, 3.1.3.31, 3.1.4.16, 3.1.4.37, 3.6.1.15, 3.6.1.5, 3.6.1.6, 3.6.1.9, 3.6.4.9 | - | -